One subsystem of AGORA2 Staphylococcus aureus M0270, a genome-scale metabolic model of Staphylococcus aureus M0270, version 2.01: 33 reactions and 26 genes.

1. (S)-2-methylbutanoyl-CoA:enzyme N6-(dihydrolipoyl)lysine S-(2-methylbutanoyl)transferase, EC 2.3.1.168
   2-methylbutanoyl-CoA(4-) + dihydrolipoamide <-> S-(2-Methylbutanoyl)-dihydrolipoamide + CoA  (cytosol)
   Genes: B957_RS15520
   MetaNetX MNXR80058

2. 3-methylbutanoyl-CoA:enzyme N6-(dihydrolipoyl)lysine, EC 2.3.1.168
   dihydrolipoamide + Isovaleryl-CoA <-> S-(2-Methylbutanoyl)-dihydrolipoamide + CoA  (cytosol)
   Genes: B957_RS15520
   MetaNetX MNXR80105

3. LPAMMBT2, EC 1.2.4.4
   2-Methyl-1-hydroxybutyl-TPP + lipoamide <-> S-(2-Methylbutanoyl)-dihydrolipoamide + Thiamine diphosphate  (cytosol)
   Genes: B957_RS15525 and B957_RS15530
   MetaNetX MNXR80309

4. Branched-chain alpha-keto acid dehydrogenase, E1 component, beta subunit (EC 1.2.4.4)
   3-methyl-2-oxobutanoate + H+ + Thiamine diphosphate -> 2-Methyl-1-hydroxypropyl-TPP + CO2  (cytosol)
   Genes: B957_RS15525 and B957_RS15530
   MetaNetX MNXR75110

5. LPAMMPT, EC 1.2.4.4
   2-Methyl-1-hydroxypropyl-TPP + lipoamide <-> S-(2-Methylpropanoyl)-dihydrolipoamide + Thiamine diphosphate  (cytosol)
   Genes: B957_RS15530 and B957_RS15525
   MetaNetX MNXR80306

6. 2-methylpropanoyl-coa[c]:enzyme N6-(dihydrolipoyl)lysine, EC 2.3.1.168
   dihydrolipoamide + isobutyryl-CoA(4-) <-> S-(2-Methylpropanoyl)-dihydrolipoamide + CoA  (cytosol)
   Genes: B957_RS15520
   MetaNetX MNXR79575

7. 3 methyl 2 oxopentanoate decarboxylase, EC 1.2.4.4
   3-methyl-2-oxopentanoate + H+ + Thiamine diphosphate -> 2-Methyl-1-hydroxybutyl-TPP + CO2  (cytosol)
   Genes: B957_RS15525 and B957_RS15530
   MetaNetX MNXR80308

8. 4-methyl-2-oxopentanoate decarboxylase, EC 1.2.4.4
   4-methyl-2-oxopentanoate + H+ + Thiamine diphosphate -> 3-Methyl-1-hydroxybutyl-TPP + CO2  (cytosol)
   Genes: B957_RS15525 and B957_RS15530
   MetaNetX MNXR75112

9. LPAMMBT, EC 1.2.4.4
   3-Methyl-1-hydroxybutyl-TPP + lipoamide <-> S-(3-Methylbutanoyl)-dihydrolipoamide + Thiamine diphosphate  (cytosol)
   Genes: B957_RS15525 and B957_RS15530
   MetaNetX MNXR80307

10. (S)-2-Aceto-2-hydroxybutanoate pyruvate-lyase (carboxylating), EC 2.2.1.6
   2-Oxobutanoate + Hydroxy ethyl Thiamin diphosphate <-> (S)-2-Aceto-2-hydroxybutanoate + Thiamine diphosphate  (cytosol)
   Genes: 1224924.3.2642_6.peg or 1224924.3.2643_7.peg
   MetaNetX MNXR79679

11. (S)-2-Aceto-2-hydroxybutanoate isomerase, EC 1.1.1.86, 5.4.99.3
   (S)-2-Aceto-2-hydroxybutanoate <-> (R)-3-Hydroxy-3-methyl-2-oxopentanoate  (cytosol)
   Genes: B957_RS18235
   MetaNetX MNXR76597

12. (R)-2,3-Dihydroxy-3-methylpentanoate:NADP+ oxidoreductase, EC 1.1.1.86
   (R)-2,3-Dihydroxy-3-methylpentanoate + NADP+ <-> (R)-3-Hydroxy-3-methyl-2-oxopentanoate + H+ + NADPH  (cytosol)
   Genes: B957_RS18235
   MetaNetX MNXR83171

13. ketol-acid reductoisomerase (2-Acetolactate), EC 1.1.1.86
   (S)-2-Aceto-2-hydroxybutanoate + H+ + NADPH <-> (R)-2,3-Dihydroxy-3-methylpentanoate + NADP+  (cytosol)
   Genes: 1224924.3.2644.peg

14. Dihydroxy-acid dehydratase (2,3-dihydroxy-3-methylpentanoate), EC 4.2.1.9
   (R)-2,3-Dihydroxy-3-methylpentanoate -> 3-methyl-2-oxopentanoate + H2O  (cytosol)
   Genes: 1224924.3.2641.peg
   MetaNetX MNXR79704

15. Isoleucine Transaminase, EC 2.6.1.42
   2-Oxoglutarate + L-isoleucine <-> 3-methyl-2-oxopentanoate + L-glutamate  (cytosol)
   Genes: 1224924.3.1056_18.peg
   Rhea 24804; KEGG R02199; MetaNetX MNXR96228

16. Leucine Transaminase, EC 2.6.1.42, 2.6.1.6, 2.6.1.67
   2-Oxoglutarate + L-leucine <-> 4-methyl-2-oxopentanoate + L-glutamate  (cytosol)
   Genes: 1224924.3.1056_18.peg
   Rhea 18324; KEGG R01090; MetaNetX MNXR96229

17. Valine Transaminase, EC 2.6.1.42, 2.6.1.6
   2-Oxoglutarate + L-valine <-> 3-methyl-2-oxobutanoate + L-glutamate  (cytosol)
   Genes: 1224924.3.1056_18.peg
   KEGG R01214; MetaNetX MNXR96230

18. 3-methyl-2-oxobutanoate synthase, EC 2.3.3.13, 4.1.3.12
   3-Carboxy-3-hydroxy-4-methylpentanoate + CoA + H+ <-> 3-methyl-2-oxobutanoate + Acetyl-CoA + H2O  (cytosol)
   Genes: 1224924.3.2645.peg
   MetaNetX MNXR3135

19. pyruvatethiamin diphosphate acetaldehydetransferase, EC 2.2.1.6
   H+ + Pyruvate + Thiamine diphosphate -> CO2 + Hydroxy ethyl Thiamin diphosphate  (cytosol)
   Genes: B957_RS07750 or (B957_RS18230 and B957_RS18225) or B957_RS04430 or (B957_RS12750 and B957_RS12745)
   MetaNetX MNXR73600

20. 2-Acetolactate pyruvate-lyase (carboxylating), EC 2.2.1.6
   (S)-2-Acetolactate + Thiamine diphosphate <-> Hydroxy ethyl Thiamin diphosphate + Pyruvate  (cytosol)
   Genes: 1224924.3.2642_6.peg or 1224924.3.2643_7.peg
   MetaNetX MNXR70454

21. Lipoamide synthase, EC 1.2.4.1
   S-Acetyldihydrolipoamide + Thiamine diphosphate -> Hydroxy ethyl Thiamin diphosphate + lipoamide  (cytosol)
   Genes: B957_RS12745 and B957_RS12750
   MetaNetX MNXR79609

22. (S)-2-methylbutanoyl-CoA:oxygen 2,3-oxidoreductase, EC 1.3.8.1
   2 2-methylbutanoyl-CoA(4-) + O2 -> 2 2-methylcrotonoyl-CoA(4-) + 2 H2O  (cytosol)
   Genes: B957_RS07685 or B957_RS04795
   MetaNetX MNXR79601

23. dihydroxy-acid dehydratase (2,3-dihydroxy-3-methylbutanoate), EC 4.2.1.9
   (R)-2,3-Dihydroxy-3-methylbutanoate -> 3-methyl-2-oxobutanoate + H2O  (cytosol)
   Genes: 1224924.3.2641.peg
   MetaNetX MNXR68691

24. 3 hydroxyisobutyrate dehydrogenase, EC 1.1.1.31
   3-hydroxy-2-methylpropanoate + NAD+ -> 2-methyl-3-oxopropanoate + H+ + NADH  (cytosol)
   Genes: B957_RS07965 or B957_RS05100
   MetaNetX MNXR2960

25. (2R,3S)-3-methylmalate:NAD+ oxidoreductase
   D-erythro-3-Methylmalate + NAD+ -> 2-Oxobutanoate + CO2 + NADH  (cytosol)
   Genes: 1224924.3.2646.peg

26. 3-isopropylmalate dehydrogenase (EC 1.1.1.85)
   3-Carboxy-2-hydroxy-4-methylpentanoate + NAD+ <-> 3-Carboxy-4-methyl-2-oxopentanoate + H+ + NADH  (cytosol)
   Genes: 1224924.3.2646.peg
   MetaNetX MNXR3132

27. 2-Oxo-4-methyl-3-carboxypentanoate decarboxylation, EC 1.1.1.85
   3-Carboxy-4-methyl-2-oxopentanoate + H+ -> 4-methyl-2-oxopentanoate + CO2  (cytosol)
   MetaNetX MNXR3962

28. 3-isopropylmalate dehydratase, EC 4.2.1.33
   3-Carboxy-2-hydroxy-4-methylpentanoate <-> 2-Isopropylmaleate + H2O  (cytosol)
   Genes: 1224924.3.2647_15.peg or 1224924.3.2648_16.peg
   MetaNetX MNXR3134

29. 2-isopropylmalate hydratase, EC 4.2.1.33
   2-Isopropylmaleate + H2O <-> 3-Carboxy-3-hydroxy-4-methylpentanoate  (cytosol)
   Genes: 1224924.3.2647_15.peg or 1224924.3.2648_16.peg
   MetaNetX MNXR3133

30. ketol-acid reductoisomerase (2,3-dihydroxy-3-methylbutanoate), EC 1.1.1.86
   (R)-2,3-Dihydroxy-3-methylbutanoate + NADP+ <-> (S)-2-Acetolactate + H+ + NADPH  (cytosol)
   Genes: 1224924.3.2644.peg
   MetaNetX MNXR69294

31. (S)-2-Acetolactate isomerase, EC 5.4.99.3, 1.1.1.86
   (S)-2-Acetolactate <-> 2-Oxo-3-hydroxyisovalerate  (cytosol)
   Genes: 1224924.3.2644.peg
   MetaNetX MNXR74397

32. ketol-acid reductoisomerase (2,3-dihydroxy-3-methylbutanoate), EC 1.1.1.86
   (R)-2,3-Dihydroxy-3-methylbutanoate + NADP+ <-> 2-Oxo-3-hydroxyisovalerate + H+ + NADPH  (cytosol)
   Genes: 1224924.3.2644.peg
   MetaNetX MNXR74267

33. 2-Methylacetyl-CoA thiolase, EC 2.3.1.16
   2-methylacetoacetyl-CoA(4-) + CoA -> Acetyl-CoA + Propanoyl-CoA  (cytosol)
   Genes: B957_RS08555 or B957_RS07960 or B957_RS10290
   MetaNetX MNXR342

Subsystem: Valine, leucine, and isoleucine metabolism